2702.468 (emmamglass/bacterialvaginosis_interactions): Folate biosynthesis
Organism: Gardnerella vaginalis
4 reactions and 3 genes.
The model file names no subsystems; reactions are grouped by the subsystem or pathway that their identifiers have in BiGG, VMH, KEGG or MetaCyc, so a group may be only a fragment of its pathway.
Gene identifiers with a prefix, such as rha:RHA1_ro06665, appear to be sequence matches in KEGG and can belong to other species.

reaction | equation | compartment | EC | gene rule | PMID
Aminodeoxychorismate Synthase | L-Glutamine + Chorismate <-> ADC + L-Glutamate | cytosol | 2.6.1.85 | rha:RHA1_ro06665 | -
7,8-dihydrofolate synthetase | Dihydropteroate + ATP + L-Glutamate -> ADP + Phosphate + H+ + Dihydrofolate | cytosol | 6.3.2.12, 6.3.2.17 | gva:HMPREF0424_0464 | -
Dihydroneopterin Aldolase | Dihydroneopterin <-> Glycolaldehyde + 6-hydroxymethyl dihydropterin | cytosol | 4.1.2.25 | gvg:HMPREF0421_20443 | -
2-amino-4-hydroxy-6-hydroxymethyldihydropteridine diphosphokinase | 6-hydroxymethyl dihydropterin + ATP <-> 2-Amino-4-hydroxy-6-hydroxymethyl-7-8-dihydropteridinediphosphate + AMP + 2 H+ | cytosol | 2.7.6.3 | gvg:HMPREF0421_20443 | -

Genes: rha:RHA1_ro06665, gva:HMPREF0424_0464, gvg:HMPREF0421_20443